Biosynthesis of siderophore group nonribosomal peptides in Francisella tularensis subsp. novicida (strain U112)
Subsystem of Path2Models BMID000000141517, a genome-scale metabolic model of Francisella tularensis subsp. novicida (strain U112). It holds 3 reactions and 3 genes.
The model assigns no subsystems; reactions are grouped by the KEGG pathway of their KEGG reaction, so a group may be only a fragment of its pathway. Arrows are two-way because the pipeline did not curate directions.

- H(+) + NADH(2-) + 2,3-dihydroxybenzoate ⇌ 2,3-dihydroxy-2,3-dihydrobenzoate + NAD(+) in the intracellular. 2,3-dihydro-2,3-dihydroxybenzoate:NAD+ oxidoreductase (EC 1.3.1.28), no gene assigned.
- H2O + isochorismate(2-) ⇌ 2,3-dihydroxy-2,3-dihydrobenzoate + pyruvate in the intracellular. Isochorismate pyruvate-hydrolase (EC 3.3.2.1), encoded by MetaCyc_GC4M_782_MONOMER or MetaCyc_GC4M_784_MONOMER or MetaCyc_GC4M_1014_MONOMER.
- chorismate(2-) ⇌ isochorismate(2-) in the intracellular. chorismate hydroxymutase (EC 5.4.4.2, 5.4.99.6), no gene assigned.

Genes: MetaCyc_GC4M_782_MONOMER, MetaCyc_GC4M_784_MONOMER, MetaCyc_GC4M_1014_MONOMER